Unassigned in Bacteroides salyersiae WAL 10018
Subsystem of AGORA2 Bacteroides salyersiae WAL 10018, a genome-scale metabolic model of Bacteroides salyersiae WAL 10018, version 2.01. It holds 4 reactions and 6 genes.

1. Oxaloacetate Decarboxylase, EC 1.1.1.38, 1.1.1.40, 4.1.1.-, 4.1.1.3
   proton + Oxaloacetate => Carbon dioxide + Pyruvate  (cytosol)
   Genes: g.29562.CDS.2275 or g.29562.CDS.2315 or g.29562.CDS.2361

2. ATP:(R)-Glycerate 3-Phosphotransferase Ec:2.7.1.31
   ATP + D-glycerate => 3-Phospho-D-glycerate + ADP + proton  (cytosol)
   Genes: g.29562.CDS.257 or g.29562.CDS.739

3. Isocitrate:NADP+ Oxidoreductase (Decarboxylating) Ec:1.1.1.42
   Isocitrate + Nicotinamide adenine dinucleotide phosphate <=> oxalatosuccinate(3-) + proton + Nicotinamide adenine dinucleotide phosphate - reduced  (cytosol)
   Genes: g.29562.CDS.3774

4. Oxalosuccinate:NADP+ Oxidoreductase (Decarboxylating) Ec:1.1.1.42
   oxalatosuccinate(3-) + proton => 2-Oxoglutarate + Carbon dioxide  (cytosol)
   Genes: g.29562.CDS.3774

Genes: g.29562.CDS.2275, g.29562.CDS.2315, g.29562.CDS.2361, g.29562.CDS.3774, g.29562.CDS.257, g.29562.CDS.739